One subsystem of Lactobacillus crispatus 2029 (Tjmoutinho/Lactobacillus), a genome-scale metabolic model of Lactobacillus crispatus 2029: 3 reactions and 2 genes.
The model file names no subsystems; reactions are grouped by the subsystem or pathway that their identifiers have in BiGG, VMH, KEGG or MetaCyc, so a group may be only a fragment of its pathway.

reaction | equation | compartment | EC | gene rule | PMID
GTP 7,8-8,9-dihydrolase | H2O + GTP -> Formate + H+ + 7,8-Dihydroneopterin 3'-triphosphate | cytosol | 3.5.4.16 | 1381118_._3_._peg_._715 or 1381118_._3_._peg_._716 | -
1,4-dihydroxy-2-naphthoate octaprenyltransferase | 1-4-Dihydroxy-2-naphthoate + Farnesylfarnesylgeraniol -> CO2 + PPi + 2-Demethylmenaquinol 8 | cytosol | 2.5.1.74 | - | -
S-adenosylmethione:2-demthylmenaquinole methyltransferase (menaquinone 8) | S-Adenosyl-L-methionine + 2-Demethylmenaquinol 8 -> S-Adenosyl-homocysteine + H+ + Menaquinol 8 | cytosol | 2.1.1.163 | - | -

Subsystem: superpathway of chorismate metabolism